# Viral life cycle - HIV-1 - Burkholderia pseudomallei K96243
KEGG pathway bps03250
Organism: Burkholderia pseudomallei K96243 (Prokaryotes > Bacteria > Betaproteobacteria > Burkholderia)
Genes are placed on KEGG's reference pathway by orthology. The organism may not use every step.
Class: Genetic Information Processing > Information processing in viruses

Genes:
- ppiA (BPSL2245): peptidyl-prolyl cis-trans isomerase A precursor [K03767; EC 5.2.1.8]
